GCA_013009555.1 (dienerlab/2026_strain_course): methylaspartate cycle
Organism: an organism or community that the file does not name
32 reactions and 12 genes.

reaction | equation | compartment | EC | gene rule | PMID
L-Glutamate:NAD+ oxidoreductase (deaminating) | H2O + NAD + L-Glutamate <=> H+ + NADH + 2-Oxoglutarate + NH3 | cytosol | 1.4.1.3 | CP046176_1_3490 or CP046176_1_3497 | -
(S)-malate:NAD+ oxidoreductase | NAD + L-Malate <=> H+ + NADH + Oxaloacetate | cytosol | 1.1.1.37 | CP046176_1_3502 | -
acetyl-CoA:oxaloacetate C-acetyltransferase (thioester-hydrolysing) | H2O + Acetyl-CoA + Oxaloacetate => H+ + CoA + Citrate | cytosol | 2.3.3.3, 2.3.3.16, 2.3.3.1 | - | -
citrate hydroxymutase | Citrate <=> Isocitrate | cytosol | 4.2.1.3 | CP046176_1_693 | -
Isocitrate:NADP+ oxidoreductase (decarboxylating) | NADP + Isocitrate => CO2 + NADPH + 2-Oxoglutarate | cytosol | 1.1.1.42 | CP046176_1_694 | -
Isocitrate:NADP+ oxidoreductase (decarboxylating) | NADP + Isocitrate <=> H+ + NADPH + Oxalosuccinate | cytosol | 1.1.1.42 | CP046176_1_694 | -
oxalosuccinate carboxy-lyase (2-oxoglutarate-forming) | H+ + Oxalosuccinate => CO2 + 2-Oxoglutarate | cytosol | 1.1.1.42 | CP046176_1_694 | -
Isocitrate:NADP+ oxidoreductase | NADP + D-threo-Isocitric acid <=> H+ + NADPH + Oxalosuccinate | cytosol | 1.1.1.42 | CP046176_1_694 | -
Isocitrate:NADP+ oxidoreductase | NADP + D-erythro-Isocitric acid <=> H+ + NADPH + Oxalosuccinate | cytosol | 1.1.1.42 | CP046176_1_694 | -
isocitrate hydro-lyase (cis-aconitate-forming) | Isocitrate <=> H2O + cis-Aconitate | cytosol | 4.2.1.3 | CP046176_1_693 | -
citrate hydro-lyase (cis-aconitate-forming) | Citrate <=> H2O + cis-Aconitate | cytosol | 4.2.1.3 | CP046176_1_693 | -
isocitrate hydro-lyase (cis-aconitate-forming) | D-threo-Isocitric acid <=> H2O + cis-Aconitate | cytosol | 4.2.1.3 | CP046176_1_693 | -
isocitrate hydro-lyase (cis-aconitate-forming) | D-erythro-Isocitric acid <=> H2O + cis-Aconitate | cytosol | 4.2.1.3 | CP046176_1_693 | -
citrate hydroxymutase | Citrate <=> D-threo-Isocitric acid | cytosol | 4.2.1.3 | CP046176_1_693 | -
Isocitrate:NADP+ oxidoreductase (decarboxylating) | NADP + D-threo-Isocitric acid => CO2 + NADPH + 2-Oxoglutarate | cytosol | 1.1.1.42 | CP046176_1_694 | -
citrate hydroxymutase | Citrate <=> D-erythro-Isocitric acid | cytosol | 4.2.1.3 | CP046176_1_693 | -
Isocitrate:NADP+ oxidoreductase (decarboxylating) | NADP + D-erythro-Isocitric acid => CO2 + NADPH + 2-Oxoglutarate | cytosol | 1.1.1.42 | CP046176_1_694 | -
(R)-Methylmalonyl-CoA CoA-carbonylmutase | L-methylmalonyl-CoA <=> Succinyl-CoA | cytosol | 5.4.99.2 | CP046176_1_3560 | -
Succinate:CoA ligase (ADP-forming) | ATP + CoA + Succinate <=> Phosphate + ADP + Succinyl-CoA | cytosol | 6.2.1.5 | - | -
(S)-malate hydro-lyase (fumarate-forming) | L-Malate <=> H2O + Fumarate | cytosol | 4.2.1.2 | CP046176_1_2900 or CP046176_1_585 | -
fumarate reductase | Fumarate + Menaquinol 8 => Succinate + Menaquinone 8 | cytosol | 1.3.5.1 | CP046176_1_4500 | -
fumarate reductase complex (i.e. FRD, involved in anaerobic respiration, repressed in aerobic respiration) | Succinate + Ubiquinone-8 => Fumarate + Ubiquinol-8 | cytosol | 1.3.5.1 | CP046176_1_4500 | -
fumarate reductase | Fumarate + 2-Demethylmenaquinol 8 => Succinate + 2-Demethylmenaquinone 8 | cytosol | 1.3.5.1 | CP046176_1_4500 | -
Succinic dehydrogenase | Succinate + Ubiquinone-6 => Fumarate + Ubiquinol-6 | cytosol | 1.3.5.1 | CP046176_1_4500 | -
fumarate reductase | Fumarate + Menaquinol6 => Succinate + Menaquinone6 | cytosol | 1.3.5.1 | CP046176_1_4500 | -
succinate dehydrogenase (menaquinol 7:0 proton) | Fumarate [cytosol] + mql7 [extracellular space] <=> Succinate [cytosol] + Menaquinone 7 [extracellular space] | several | 1.3.5.1 | CP046176_1_4500 | -
succinate dehydrogenase (methylmenaquinol 7: 0proton) | Fumarate [cytosol] + methymenaquinol 7 [extracellular space] => Succinate [cytosol] + methylmenaquinone 7 [extracellular space] | several | 1.3.5.1 | CP046176_1_4500 | -
Propanoyl-CoA:carbon-dioxide ligase (ADP-forming) | ATP + H2CO3 + Propionyl-CoA => H+ + Phosphate + ADP + D-methylmalonyl-CoA | cytosol | 6.4.1.3 | CP046176_1_1274 or CP046176_1_2145 or CP046176_1_314 | -
Methylmalonyl-CoA epimerase | L-methylmalonyl-CoA <=> D-methylmalonyl-CoA | cytosol | 5.1.99.1 | - | -
Itaconate:CoA ligase (ADP-forming) | H+ + ATP + CoA + Itaconate <=> Phosphate + ADP + Itaconyl-CoA | cytosol | 6.2.1.5 | - | -
3-(3,5-Diiodo-4-hydroxyphenyl)lactate:NAD+ oxidoreductase | NAD + 3-(3,5-Diiodo-4-hydroxyphenyl)lactate <=> H+ + NADH + 3,5-Diiodo-4-hydroxyphenylpyruvate | cytosol | 1.1.1.37 | CP046176_1_3502 | -
butanoyl-CoA:carbon-dioxide ligase (ADP-forming) | 4 H+ + ATP + H2CO3 + Butyryl-CoA => Phosphate + ADP + Ethylmalonyl-CoA | cytosol | 6.4.1.3 | CP046176_1_1274 or CP046176_1_2145 or CP046176_1_314 | -